Glycolysis / Gluconeogenesis in an organism or community that the file does not name
Subsystem of NL_bin_26_pep (JianfengLiu1/Biohydrogen_GEMs_iMeta), a genome-scale metabolic model of an organism or community that the file does not name. It holds 15 reactions and 13 genes.
The model file names no subsystems; reactions are grouped by the subsystem or pathway that their identifiers have in BiGG, VMH, KEGG or MetaCyc, so a group may be only a fragment of its pathway.

1. Enolase, EC 4.2.1.11
   D-Glycerate 2-phosphate <-> H2O + Phosphoenolpyruvate  (cytosol)
   Genes: NL_bin_26_GM001294
   Rhea 10164, 10165; KEGG R00658; MetaNetX MNXR97932

2. Glucose 6 phosphate isomerase, EC 5.3.1.9
   Beta D glucose 6 phosphate <-> D-Fructose 6-phosphate  (cytosol)
   Genes: NL_bin_26_GM001398
   KEGG R03321; MetaNetX MNXR99910

3. Fructose 6-phosphate aldolase, EC 4.1.2
   D-Fructose 6-phosphate <-> Dihydroxyacetone + Glyceraldehyde 3-phosphate  (cytosol)
   Rhea 28002, 28003; MetaNetX MNXR99075

4. Glyceraldehyde-3-phosphate dehydrogenase, EC 1.2.1.12, 1.2.1.59
   Glyceraldehyde 3-phosphate + Nicotinamide adenine dinucleotide + Phosphate <-> 3-Phospho-D-glyceroyl phosphate + H+ + Nicotinamide adenine dinucleotide - reduced  (cytosol)
   Genes: NL_bin_26_GM000816 or NL_bin_26_GM000888
   Rhea 10300, 10301; KEGG R01061; MetaNetX MNXR100040

5. Glyceraldehyde-3-phosphate dehydrogenase (NAD(P)+) (phosphorylating), EC 1.2.1.13, 1.2.1.59
   3-Phospho-D-glyceroyl phosphate + H+ + Nicotinamide adenine dinucleotide phosphate - reduced -> Glyceraldehyde 3-phosphate + Nicotinamide adenine dinucleotide phosphate + Phosphate  (cytosol)
   Genes: NL_bin_26_GM000816
   Rhea 10296, 10297; KEGG R01063; MetaNetX MNXR100041

6. Triose-phosphate isomerase, EC 5.3.1.1
   Dihydroxyacetone phosphate <-> Glyceraldehyde 3-phosphate  (cytosol)
   Genes: NL_bin_26_GM001552
   Rhea 18585, 18586; KEGG R01015; MetaNetX MNXR104918

7. Phosphoglycerate kinase, EC 2.7.2.3
   3-Phospho-D-glycerate + ATP <-> 3-Phospho-D-glyceroyl phosphate + ADP  (cytosol)
   Genes: NL_bin_26_GM001552
   Rhea 14801, 14802; KEGG R01512; MetaNetX MNXR102538

8. Phosphofructokinase, EC 2.7.1.11
   ATP + D-Fructose 6-phosphate -> ADP + D-Fructose 1,6-bisphosphate + H+  (cytosol)
   Genes: NL_bin_26_GM000315 or NL_bin_26_GM000756
   Rhea 16109, 16110; MetaNetX MNXR102507

9. Fructose-bisphosphatase, EC 3.1.3.11
   D-Fructose 1,6-bisphosphate + H2O -> D-Fructose 6-phosphate + Phosphate  (cytosol)
   Genes: NL_bin_26_GM001301
   Rhea 11064, 11065; MetaNetX MNXR99465

10. Glucose-6-phosphate isomerase, EC 5.3.1.9
   D-Glucose 6-phosphate <-> D-Fructose 6-phosphate  (cytosol)
   Genes: NL_bin_26_GM001398
   MetaNetX MNXR102535

11. Glucose-6-phosphateisomerase,glycosome
   Alpha-D-glucose 6 phosphate <-> D-Fructose 6-phosphate  (cytosol)
   Genes: NL_bin_26_GM001398

12. Glycine-cleavage complex, EC 1.8.1.4
   Dihydrolipolprotein H2S2X + Nicotinamide adenine dinucleotide -> H+ + Lipoylprotein S2X + Nicotinamide adenine dinucleotide - reduced  (cytosol)
   Genes: NL_bin_26_GM001318
   KEGG R03815; MetaNetX MNXR100069

13. Hexokinase (D-glucose:ATP), EC 2.7.1.1, 2.7.1.2
   ATP + D-Glucose -> ADP + D-Glucose 6-phosphate + H+  (cytosol)
   Genes: NL_bin_26_GM001211
   Rhea 17825, 17826; KEGG R00299; MetaNetX MNXR100612

14. Pyruvate dehydrogenase, EC 1.2.1.51, 1.2.4.1, 1.8.1.4, 2.3.1.12
   Coenzyme A + Nicotinamide adenine dinucleotide + Pyruvate -> Acetyl-CoA + CO2 + Nicotinamide adenine dinucleotide - reduced  (cytosol)
   Genes: NL_bin_26_GM000604 or NL_bin_26_GM001318 or NL_bin_26_GM001688 or (NL_bin_26_GM001318 and NL_bin_26_GM001688)
   Rhea 28042, 28043; KEGG R00209; MetaNetX MNXR102425

15. Pyruvate-ferredoxin oxidoreductase, EC 1.2.7.1, 1.2.7.11
   Coenzyme A + 2 Oxidized ferredoxin + Pyruvate -> Acetyl-CoA + CO2 + 2 Reduced ferredoxin + H+  (cytosol)
   Genes: NL_bin_26_GM001087
   KEGG R01196; MetaNetX MNXR103066